A KEGG organism pathway
Organism: Sulfuriferula nivalis (Prokaryotes > Bacteria > Betaproteobacteria > Sulfuriferula)
The steps and any description are KEGG's general ones. This genome's genes are matched to them by orthology.
Only part of this genome's gene assignments is listed here.

Reactions
Sulfate => Adenylyl sulfate. ATP + Sulfate <=> Diphosphate + Adenylyl sulfate (R00529, EC 2.7.7.4). Catalysed by sulfate adenylyltransferase subunit 1: SFSGTM_14870; sulfate adenylyltransferase: sopT (SFSGTM_26040).
Thiosulfate => Sulfate. Thiosulfate + 5 H2O + 8 Ferricytochrome c <=> 2 Sulfate + 8 Ferrocytochrome c + 10 H+ (R10151). Catalysed by L-cysteine S-thiosulfotransferase: soxA (SFSGTM_02860); L-cysteine S-thiosulfotransferase: soxX (SFSGTM_02890); S-sulfosulfanyl-L-cysteine sulfohydrolase: SFSGTM_09750; sulfur-oxidizing protein SoxY: soxY (SFSGTM_02880); sulfur-oxidizing protein SoxZ: soxZ (SFSGTM_02870).

This pathway is Sulfur cycle - Sulfuriferula nivalis.
KEGG pathway sniv01320
Class: Pathway map

Sulfur is one of the six most common chemical elements CHNOPS that constitute living organisms. This map shows a biogeochemical cycle of sulfur compounds and how different microorganisms are responsible for chemical transformations under different environments including atmospheric, hydrospheric and lithospheric environments. Details of chemical reactions and responsible enzymes are shown in map00920 for Sulfur metabolism. Here chemical transformations are represented by KEGG modules, including sulfur reduction from elemental sulfur to hydrogen sulfide by sulfur-reducing bacteria and archaea, sulfide oxidation from hydrogen sulfide to elemental sulfur by sulfur-oxidizing phototrophs, sulfur oxidataion from thiosulfate to sulfate by sulfur-oxidizing chemotrophs, dissimilatory sulfate reduction by sulfate-reducing bacteria and archaea, and assimilatory sulfate reduction by both prokaryotes and eukaryotes excluding animals.

Modules complete in this genome
Sulfur oxidation, SOX system, thiosulfate => sulfate (M00595)
